One subsystem of AGORA2 Streptococcus parasanguinis ATCC 903, a genome-scale metabolic model of Streptococcus parasanguinis ATCC 903, version 2.01: 5 reactions and 4 genes.

1. glutamate racemase, EC 5.1.1.3
   D-Glutamate <=> L-glutamate  (cytosol)
   Genes: 888048.3.947.peg
   MetaNetX MNXR31606

2. L-Alanine Transaminase, EC 2.6.1.2
   2-Oxoglutarate + L-alanine <=> L-glutamate + Pyruvate  (cytosol)
   Genes: 888048.3.1013.peg
   Rhea 19456; KEGG R00258; MetaNetX MNXR95698

3. Glutamine Synthetase, EC 6.3.1.2
   ATP + L-glutamate + Ammonium => ADP + L-glutamine + H+ + phosphate  (cytosol)
   Genes: 888048.3.1185_18.peg
   Rhea 16172; KEGG R00253; MetaNetX MNXR100024

4. glutamate dehydrogenase (NADP), EC 1.4.1.4
   L-glutamate + H2O + NADP+ <=> 2-Oxoglutarate + H+ + NADPH + Ammonium  (cytosol)
   Genes: 888048.3.1139_8.peg
   MetaNetX MNXR82980

5. 1-pyrroline-5-carboxylate dehydrogenase, EC 1.5.1.12
   1-Pyrroline-5-carboxylate + 2 H2O + NAD+ => L-glutamate + H+ + NADH  (cytosol)
   MetaNetX MNXR69619

Genes: 888048.3.1013.peg, 888048.3.1185_18.peg, 888048.3.1139_8.peg, 888048.3.947.peg

Subsystem: Glutamate metabolism